Putida (Unsaif/metabolic_modelling_advancements): Other Amino Acid Metabolism
Organism: Pseudomonas putida KT2440
3 reactions and 5 genes.
The model file names no subsystems; reactions are grouped by the subsystem or pathway that their identifiers have in BiGG, VMH, KEGG or MetaCyc, so a group may be only a fragment of its pathway.

1. Choline dehydrogenase (CHOLD), EC 1.1.1.1
   Choline + NAD+ => Betaine aldehyde + H+ + NADH  (cytosol)
   Genes: NP_742226.1 or NP_744199.1 or NP_747165.1

2. D amino acid oxidase (DALAOX), EC 1.4.3.3
   D-Alanine + H2O + O2 => Hydrogen peroxide + Ammonium + Pyruvate  (cytosol)
   Genes: NP_742774.1

3. G glutamyltransferase (GTMLT), EC 2.3.2.2
   L-Alanine + Reduced glutathione => Cys-Gly + 5 L Glutamyl L alanine  (cytosol)
   Genes: NP_746768.1